Peptide metabolism in Escherichia fergusonii ATCC 35469
Subsystem of AGORA 1.03 Escherichia fergusonii ATCC 35469, a genome-scale metabolic model of Escherichia fergusonii ATCC 35469. It holds 18 reactions and 6 genes.

- L-alanyl-L-aspartate + H2O <=> L-alanine + L-aspartate(1-) in the cytosol. Hydrolysis of L-alanyl-L-aspartate, encoded by g.2499.peg.1727 or g.2499.peg.3859 or g.2499.peg.4306 or g.2499.peg.7 or g.2499.peg.1003 or g.2499.peg.3115.
- L-alanyl-L-glutamine + H2O <=> L-alanine + L-glutamine in the cytosol. Hydrolysis of L-alanyl-L-glutamine, encoded by g.2499.peg.1727 or g.2499.peg.3859 or g.2499.peg.4306 or g.2499.peg.7 or g.2499.peg.1003 or g.2499.peg.3115.
- L-alanyl-L-glutamate + H2O <=> L-alanine + L-glutamate(1-) in the cytosol. Hydrolysis of L-alanyl-L-glutamate, encoded by g.2499.peg.1727 or g.2499.peg.3859 or g.2499.peg.4306 or g.2499.peg.7 or g.2499.peg.1003 or g.2499.peg.3115.
- L-alanylglycine + H2O <=> L-alanine + Glycine in the cytosol. Hydrolysis of L-alanylglycine, encoded by g.2499.peg.1727 or g.2499.peg.3859 or g.2499.peg.4306 or g.2499.peg.7 or g.2499.peg.1003 or g.2499.peg.3115.
- L-alanyl-L-histidine + H2O <=> L-alanine + L-histidine in the cytosol. Hydrolysis of L-alanyl-L-histidine, encoded by g.2499.peg.1727 or g.2499.peg.3859 or g.2499.peg.4306 or g.2499.peg.7 or g.2499.peg.1003 or g.2499.peg.3115.
- L-alanyl-L-leucine + H2O <=> L-alanine + L-leucine in the cytosol. Hydrolysis of L-alanyl-L-leucine, encoded by g.2499.peg.1727 or g.2499.peg.3859 or g.2499.peg.4306 or g.2499.peg.7 or g.2499.peg.1003 or g.2499.peg.3115.
- L-alanyl-L-threonine + H2O <=> L-alanine + L-threonine in the cytosol. Hydrolysis of L-alanyl-L-threonine, encoded by g.2499.peg.1727 or g.2499.peg.3859 or g.2499.peg.4306 or g.2499.peg.7 or g.2499.peg.1003 or g.2499.peg.3115.
- H2O + L-methionyl-L-alanine <=> L-alanine + L-methionine in the cytosol. Hydrolysis of L-methionyl-L-alanine, encoded by g.2499.peg.1727 or g.2499.peg.3859 or g.2499.peg.4306 or g.2499.peg.7 or g.2499.peg.1003 or g.2499.peg.3115.
- Glycyl-L-methionine + H2O <=> Glycine + L-methionine in the cytosol. Hydrolysis of Glycyl-L-methionine, encoded by g.2499.peg.1727 or g.2499.peg.3859 or g.2499.peg.4306 or g.2499.peg.7 or g.2499.peg.1003 or g.2499.peg.3115.
- Glycyl-L-asparagine + H2O <=> L-asparagine + Glycine in the cytosol. Hydrolysis of Glycyl-L-asparagine, encoded by g.2499.peg.1727 or g.2499.peg.3859 or g.2499.peg.4306 or g.2499.peg.7 or g.2499.peg.1003 or g.2499.peg.3115.
- Glycyl-L-aspartate + H2O <=> L-aspartate(1-) + Glycine in the cytosol. Hydrolysis of Glycyl-L-aspartate, encoded by g.2499.peg.1727 or g.2499.peg.3859 or g.2499.peg.4306 or g.2499.peg.7 or g.2499.peg.1003 or g.2499.peg.3115.
- Glycyl-L-glutamine + H2O <=> L-glutamine + Glycine in the cytosol. Hydrolysis of Glycyl-L-glutamine, encoded by g.2499.peg.1727 or g.2499.peg.3859 or g.2499.peg.4306 or g.2499.peg.7 or g.2499.peg.1003 or g.2499.peg.3115.
- Glycyl-L-glutamate + H2O <=> L-glutamate(1-) + Glycine in the cytosol. Hydrolysis of Glycyl-L-glutamate, encoded by g.2499.peg.1727 or g.2499.peg.3859 or g.2499.peg.4306 or g.2499.peg.7 or g.2499.peg.1003 or g.2499.peg.3115.
- Glycylleucine + H2O <=> Glycine + L-leucine in the cytosol. Hydrolysis of Glycylleucine (EC 3.4.11.2), encoded by g.2499.peg.1727 or g.2499.peg.3859 or g.2499.peg.4306 or g.2499.peg.7 or g.2499.peg.1003 or g.2499.peg.3115.
- Glycylphenylalanine + H2O <=> Glycine + L-phenylalanine in the cytosol. Hydrolysis of Glycylphenylalanine (EC 3.4.11.2, 3.4.13), encoded by g.2499.peg.1727 or g.2499.peg.3859 or g.2499.peg.4306 or g.2499.peg.7 or g.2499.peg.1003 or g.2499.peg.3115.
- Glycylproline + H2O <=> Glycine + L-proline in the cytosol. Hydrolysis of Prolylglycine (EC 3.4.13.18), encoded by g.2499.peg.1727 or g.2499.peg.3859 or g.2499.peg.4306 or g.2499.peg.7 or g.2499.peg.1003 or g.2499.peg.3115.
- Glycyl-L-tyrosine + H2O <=> Glycine + L-tyrosine in the cytosol. Hydrolysis of Glycyl-L-tyrosine, encoded by g.2499.peg.1727 or g.2499.peg.3859 or g.2499.peg.4306 or g.2499.peg.7 or g.2499.peg.1003 or g.2499.peg.3115.
- Gly-Cys + H2O => L-cysteine + Glycine in the cytosol. Gly-Cys aminopeptidase, encoded by g.2499.peg.1727 or g.2499.peg.3859 or g.2499.peg.4306 or g.2499.peg.7 or g.2499.peg.1003 or g.2499.peg.3115.